One subsystem of Fischerella-sp-NIES-3754 (paromita98/RECONSTRUCTION-OF-GENOME-SCALE-METABOLIC-MODEL), a genome-scale metabolic model of an organism or community that the file does not name: 70 reactions and 1 gene.

1. Succinyl-CoA:acetyl-CoA C-acyltransferase, EC 2.3.1.9, 2.3.1.16
   CoA + 3-Oxoadipyl-CoA -> Acetyl-CoA + Succinyl-CoA  (cytosol)

2. acetyl-CoA:propanoyl-CoA 2-C-acetyltransferase, EC 2.3.1.9, 2.3.1.16
   Acetyl-CoA + Propionyl-CoA <-> CoA + 2-Methylacetoacetyl-CoA  (cytosol)

3. (2S,3S)-3-hydroxy-2-methylbutanoyl-CoA:NAD+ oxidoreductase, EC 1.1.1.178
   NAD + 2-methyl-3-hydroxy-butyryl-CoA <-> H+ + NADH + 2-Methylacetoacetyl-CoA  (cytosol)

4. 3-hydroxy-2-methylbutyryl-CoA-dehydrogenase, EC 1.1.1.178
   NAD + 3-Hydroxy-2-methyl-butyryl-CoA <-> 2 H+ + NADH + 2-Methylacetoacetyl-CoA  (cytosol)

5. butanoyl-CoA:acetyl-CoA C-butanoyltransferase, EC 2.3.1.9, 2.3.1.16
   Acetyl-CoA + Butyryl-CoA <-> CoA + 3-Oxohexanoyl-CoA  (cytosol)

6. (S)-Hydroxyhexanoyl-CoA:NAD+ oxidoreductase, EC 1.1.1.35
   NAD + (S)-Hydroxyhexanoyl-CoA <-> H+ + NADH + 3-Oxohexanoyl-CoA  (cytosol)

7. Octanoyl-CoA:acetyl-CoA C-acyltransferase, EC 2.3.1.9, 2.3.1.16
   Acetyl-CoA + Octanoyl-CoA <-> CoA + 3-Oxodecanoyl-CoA  (cytosol)

8. (S)-Hydroxydecanoyl-CoA:NAD+ oxidoreductase, EC 1.1.1.35
   NAD + (S)-Hydroxydecanoyl-CoA <-> H+ + NADH + 3-Oxodecanoyl-CoA  (cytosol)

9. myristoyl-CoA:acetylCoA C-myristoyltransferase, EC 2.3.1.9, 2.3.1.16
   Acetyl-CoA + Myristoyl-CoA <-> CoA + 3-Oxopalmitoyl-CoA  (cytosol)

10. (S)-3-Hydroxyhexadecanoyl-CoA:NAD+ oxidoreductase, EC 1.1.1.35
   NAD + (S)-3-Hydroxyhexadecanoyl-CoA <-> H+ + NADH + 3-Oxopalmitoyl-CoA  (cytosol)

11. Decanoyl-CoA:acetyl-CoA C-acyltransferase, EC 2.3.1.9, 2.3.1.16
   Acetyl-CoA + Decanoyl-CoA <-> CoA + 3-Oxododecanoyl-CoA  (cytosol)

12. (S)-3-Hydroxydodecanoyl-CoA:NAD+ oxidoreductase, EC 1.1.1.35
   NAD + (S)-3-Hydroxydodecanoyl-CoA <-> H+ + NADH + 3-Oxododecanoyl-CoA  (cytosol)

13. Hexanoyl-CoA:acetyl-CoA C-acyltransferase, EC 2.3.1.9, 2.3.1.16
   Acetyl-CoA + Hexanoyl-CoA <-> CoA + 3-Oxooctanoyl-CoA  (cytosol)

14. (S)-Hydroxyoctanoyl-CoA:NAD+ oxidoreductase, EC 1.1.1.35
   NAD + (S)-Hydroxyoctanoyl-CoA <-> H+ + NADH + 3-Oxooctanoyl-CoA  (cytosol)

15. rxn03796, EC 2.3.1.9, 2.3.1.16
   CoA + Benzoyl acetyl-CoA <-> H+ + Acetyl-CoA + Benzoyl-CoA  (cytosol)

16. Acyl-CoA:acetyl-CoA C-acyltransferase, EC 2.3.1.9, 2.3.1.16
   Acetyl-CoA + Acyl-CoA <-> CoA + 3-Oxoacyl-CoA  (cytosol)

17. (3S)-3-Hydroxyacyl-CoA:NAD+ oxidoreductase, EC 1.1.1.35
   NAD + (S)-3-Hydroxyacyl-CoA <-> H+ + NADH + 3-Oxoacyl-CoA  (cytosol)

18. Lauroyl-CoA:acetyl-CoA C-acyltransferase, EC 2.3.1.9, 2.3.1.16
   Acetyl-CoA + Lauroyl-CoA <-> CoA + 3-Oxotetradecanoyl-CoA  (cytosol)

19. (S)-3-Hydroxytetradecanoyl-CoA:NAD+ oxidoreductase, EC 1.1.1.35
   H+ + NADH + 3-Oxotetradecanoyl-CoA -> NAD + (S)-3-Hydroxytetradecanoyl-CoA  (cytosol)

20. (S)-3-Hydroxytetradecanoyl-CoA hydro-lyase, EC 4.2.1.74
   (S)-3-Hydroxytetradecanoyl-CoA <-> H2O + (2E)-Tetradecenoyl-CoA  (cytosol)

21. Tetradecanoyl-CoA:(acceptor) 2,3-oxidoreductase, EC 1.3.8.8
   H+ + FAD + Myristoyl-CoA <-> FADH2 + (2E)-Tetradecenoyl-CoA  (cytosol)
   Genes: NZ_AP017305_1_1966615_1964231

22. rxn07681, EC 2.3.1.9, 2.3.1.16
   Acetyl-CoA + OPC6-CoA <-> CoA + 3-Oxo-OPC8-CoA  (cytosol)

23. rxn07680, EC 1.1.1.35
   NAD + 3-Hydroxy-OPC8-CoA <-> H+ + NADH + 3-Oxo-OPC8-CoA  (cytosol)

24. rxn07685, EC 2.3.1.9, 2.3.1.16
   Acetyl-CoA + OPC4-CoA <-> CoA + 3-Oxo-OPC6-CoA  (cytosol)

25. rxn07684, EC 1.1.1.35
   NAD + 3-Hydroxy-OPC6-CoA <-> H+ + NADH + 3-Oxo-OPC6-CoA  (cytosol)

26. rxn07689, EC 2.3.1.9, 2.3.1.16
   Acetyl-CoA + (+)-7-Isojasmonic acid CoA <-> CoA + 3-Oxo-OPC4-CoA  (cytosol)

27. rxn07688, EC 1.1.1.35
   NAD + 3-Hydroxy-OPC4-CoA <-> H+ + NADH + 3-Oxo-OPC4-CoA  (cytosol)

28. rxn07727, EC 2.3.1.9, 2.3.1.16
   Acetyl-CoA + (4Z,7Z,10Z,13Z,16Z,19Z)-Docosahexaenoyl-CoA <-> CoA + (6Z,9Z,12Z,15Z,18Z,21Z)-3-Oxotetracosahexa-6,9,12,15,18,21-enoyl-CoA  (cytosol)

29. rxn07743, EC 2.3.1.9, 2.3.1.16
   Acetyl-CoA + (4Z,7Z,10Z,13Z,16Z)-Docosapentaenoyl-CoA <-> CoA + (6Z,9Z,12Z,15Z,18Z)-3-Oxotetracosapenta-6,9,12,15,18-enoyl-CoA  (cytosol)

30. 7-methyl-3-oxo-6-octenoyl-CoA:acetyl-CoA C-acyltransferase, EC 2.3.1.9, 2.3.1.16
   CoA + 7-Methyl-3-oxo-6-octenoyl-CoA <-> Acetyl-CoA + 5-Methylhex-4-enoyl-CoA  (cytosol)

31. 3-methylcrotonyl-CoA:acetyl-CoA C-acyltransferase, EC 2.3.1.9, 2.3.1.16
   CoA + 5-Methyl-3-oxo-4-hexenoyl-CoA <-> H+ + Acetyl-CoA + Dimethylacryloyl-CoA  (cytosol)

32. 3-Hydroxyisopentyl-CoA hydro-lyase, EC 4.2.1.17
   3-Hydroxyisovaleryl-CoA <-> H2O + H+ + Dimethylacryloyl-CoA  (cytosol)

33. Butanoate:CoA ligase (AMP-forming), EC 6.2.1.3
   ATP + CoA + Butyrate -> PPi + H+ + AMP + Butyryl-CoA  (cytosol)

34. (S)-3-Hydroxybutanoyl-CoA:NAD+ oxidoreductase, EC 1.1.1.35
   NAD + (S)-3-Hydroxybutyryl-CoA <-> H+ + NADH + Acetoacetyl-CoA  (cytosol)

35. 3-Hydroxypropionyl-CoA hydro-lyase, EC 4.2.1.116
   3-Hydroxypropanoyl-CoA <-> H2O + Acrylyl-CoA  (cytosol)

36. Octanoyl-CoA:oxygen 2-oxidoreductase, EC 1.3.8.8
   H+ + FAD + Octanoyl-CoA <-> FADH2 + (2E)-Octenoyl-CoA  (cytosol)
   Genes: NZ_AP017305_1_1966615_1964231

37. (S)-Hydroxyoctanoyl-CoA hydro-lyase, EC 4.2.1.74
   (S)-Hydroxyoctanoyl-CoA <-> H2O + (2E)-Octenoyl-CoA  (cytosol)

38. Lauroyl-CoA:(acceptor) 2,3-oxidoreductase, EC 1.3.8.8
   H+ + FAD + Lauroyl-CoA <-> FADH2 + (2E)-Dodecenoyl-CoA  (cytosol)
   Genes: NZ_AP017305_1_1966615_1964231

39. (S)-3-Hydroxydodecanoyl-CoA hydro-lyase, EC 4.2.1.74
   (S)-3-Hydroxydodecanoyl-CoA <-> H2O + (2E)-Dodecenoyl-CoA  (cytosol)

40. (2S,3S)-3-Hydroxy-2-methylbutanoyl-CoA hydro-liase, EC 4.2.1.17
   2-methyl-3-hydroxy-butyryl-CoA <-> H2O + Tiglyl-CoA  (cytosol)

41. 2-methyl-branched-chain-acyl-CoA:NAD+ 2-oxidoreductase, EC 1.3.8.5, 1.3.1.52
   H+ + NADH + Tiglyl-CoA -> NAD + 2-Methylbutyryl-CoA  (cytosol)

42. Enoyl-CoA-hydratase-1, EC 4.2.1.17
   H2O + H+ + Tiglyl-CoA <-> 3-Hydroxy-2-methyl-butyryl-CoA  (cytosol)

43. (S)-3-Hydroxyisobutyryl-CoA hydro-lyase, EC 4.2.1.17
   H2O + Methacrylyl-CoA <-> (S)-3-Hydroxyisobutyryl-CoA  (cytosol)

44. (S)-3-Hydroxyhexadecanoyl-CoA hydro-lyase, EC 4.2.1.74
   (S)-3-Hydroxyhexadecanoyl-CoA <-> H2O + (2E)-Hexadecenoyl-CoA  (cytosol)

45. (S)-Hydroxydecanoyl-CoA hydro-lyase, EC 4.2.1.74
   (S)-Hydroxydecanoyl-CoA <-> H2O + (2E)-Decenoyl-CoA  (cytosol)

46. Decanoyl-CoA:(acceptor) 2,3-oxidoreductase, EC 1.3.8.8
   H+ + FAD + Decanoyl-CoA <-> FADH2 + (2E)-Decenoyl-CoA  (cytosol)
   Genes: NZ_AP017305_1_1966615_1964231

47. (S)-Hydroxyhexanoyl-CoA hydro-lyase, EC 4.2.1.74
   (S)-Hydroxyhexanoyl-CoA <-> H2O + (2E)-Hexenoyl-CoA  (cytosol)

48. Hexanoyl-CoA:(acceptor) 2,3-oxidoreductase, EC 1.3.8.8
   H+ + FAD + Hexanoyl-CoA <-> FADH2 + (2E)-Hexenoyl-CoA  (cytosol)
   Genes: NZ_AP017305_1_1966615_1964231

49. 3alpha,7alpha,24-trihydroxy-5beta-cholestanoyl-CoA:NAD+ oxidoreductase, EC 1.1.1.35
   NAD + 3alpha,7alpha,24-Trihydroxy-5beta-cholestanoyl-CoA <-> H+ + NADH + 3alpha,7alpha-Dihydroxy-5beta-24-oxocholestanoyl-CoA  (cytosol)

50. acetyl-CoA C-acyltransferase, putative / 3-ketoacyl-CoA thiolase, putative, EC 2.3.1.9, 2.3.1.16
   CoA + 3alpha,7alpha-Dihydroxy-5beta-24-oxocholestanoyl-CoA -> Propionyl-CoA + Chenodeoxyglycocholoyl-CoA  (cytosol)

51. 3alpha,7alpha,12alpha,24-tetrahydroxy-5beta-cholestanoyl-CoA:NAD+ oxidoreductase, EC 1.1.1.35
   NAD + 3alpha,7alpha,12alpha,24-Tetrahydroxy-5beta-cholestanoyl-CoA <-> H+ + NADH + 3alpha,7alpha,12alpha-Trihydroxy-5beta-24-oxocholestanoyl-CoA  (cytosol)

52. 3alpha,7alpha,12alpha,24-tetrahydroxy-5beta-cholestanoyl-CoA:NAD+ oxidoreductase, EC 1.1.1.35
   NAD + (24R,25R)-3alpha,7alpha,12alpha,24-Tetrahydroxy-5beta-cholestan-26- oyl-CoA <-> H+ + NADH + 3alpha,7alpha,12alpha-Trihydroxy-5beta-24-oxocholestanoyl-CoA  (cytosol)

53. (3S)-3-Hydroxyacyl-CoA:NAD+ oxidoreductase, EC 1.1.1.35
   NAD + (Hydroxymethylphenyl)succinyl-CoA <-> H+ + NADH + Benzoylsuccinyl-CoA  (cytosol)

54. cis-2-Methyl-5-isopropylhexa-2,5-dienoyl-CoA hydro-lyase, EC 4.2.1.17
   H2O + cis-2-Methyl-5-isopropylhexa-2,5-dienoyl-CoA <-> 3-Hydroxy-2,6-dimethyl-5-methylene-heptanoyl-CoA  (cytosol)

55. trans-2-Methyl-5-isopropylhexa-2,5-dienoyl-CoA hydro-lyase, EC 4.2.1.17
   H2O + trans-2-Methyl-5-isopropylhexa-2,5-dienoyl-CoA <-> 3-Hydroxy-2,6-dimethyl-5-methylene-heptanoyl-CoA  (cytosol)

56. (S)-3-hydroxyacyl-CoA:NAD+ oxidoreductase, EC 1.1.1.35
   H+ + NADH + 3-Oxoadipyl-CoA -> NAD + (3S)-3-Hydroxyadipyl-CoA  (cytosol)

57. (3S)-3-hydroxyacyl-CoA hydro-lyase, EC 4.2.1.17
   H2O + 5-Carboxy-2-pentenoyl-CoA <-> H+ + (3S)-3-Hydroxyadipyl-CoA  (cytosol)

58. (3S)-3-Hydroxyacyl-CoA hydro-lyase, EC 4.2.1.74
   (S)-3-Hydroxyacyl-CoA <-> H2O + trans-2-Enoyl-CoA  (cytosol)

59. (3R)-3-Hydroxyacyl-CoA hydro-lyase, EC 4.2.1.17
   (R)-3-Hydroxyacyl-CoA <-> H2O + cis-2,3-Dehydroacyl-CoA  (cytosol)

60. rxn07679, EC 4.2.1.74
   3-Hydroxy-OPC8-CoA <-> H2O + trans-2-Enoyl-OPC8-CoA  (cytosol)

61. rxn07683, EC 4.2.1.74
   3-Hydroxy-OPC6-CoA <-> H2O + trans-2-Enoyl-OPC6-CoA  (cytosol)

62. rxn07687, EC 4.2.1.74
   3-Hydroxy-OPC4-CoA <-> H2O + trans-2-Enoyl-OPC4-CoA  (cytosol)

63. 3-hydroxy-5-methylhex-4-enoyl-CoA hydro-lyase, EC 4.2.1.17
   H2O + (2E)-5-Methylhexa-2,4-dienoyl-CoA <-> 3-Hydroxy-5-methylhex-4-enoyl-CoA  (cytosol)

64. 3-hydroxy-5-methylhex-4-enoyl-CoA:NAD+ oxidoreductase, EC 1.1.1.35
   NAD + 3-Hydroxy-5-methylhex-4-enoyl-CoA <-> H+ + NADH + 5-Methyl-3-oxo-4-hexenoyl-CoA  (cytosol)

65. 3-hydroxyacyl-CoA dehydratase (3-hydroxyoctadecanoyl-CoA), EC 4.2.1.17
   (S)-3-Hydroxyoctadecanoyl-CoA <-> H2O + (2E)-Octadecenoyl-CoA  (cytosol)

66. 3-hydroxyacyl-CoA dehydrogenase (3-oxooctadecanoyl-CoA), EC 1.1.1.35
   NAD + (S)-3-Hydroxyoctadecanoyl-CoA -> H+ + NADH + 3-Oxostearoyl-CoA  (cytosol)

67. 3-ketoacyl-CoA thiolase, EC 2.3.1.9, 2.3.1.16
   CoA + 3-Oxostearoyl-CoA -> H+ + Acetyl-CoA + Palmitoyl-CoA  (cytosol)

68. Palmitoyl-CoA:oxygen 2-oxidoreductase, EC 1.3.8.8
   H+ + FAD + Palmitoyl-CoA -> FADH2 + (2E)-Hexadecenoyl-CoA  (cytosol)
   Genes: NZ_AP017305_1_1966615_1964231

69. Enoyl-CoA hydratase, EC 4.2.1.17
   H2O + H+ + Methacrylyl-CoA <-> 3-Hydroxyisobutyryl-CoA  (cytosol)

70. 3-Hydroxy-2-methylpropanoate:NAD+ oxidoreductase, EC 1.1.1.35
   NAD + (2R)-3-hydroxy-2-methylpropanoate <-> H+ + NADH + (2S)-2-methyl-3-oxopropanoate  (cytosol)

Subsystem: 2-methyl-branched fatty acid beta-oxidation